# Cardiolipin Biosynthesis CL(8:0/12:0/a-15:0/16:0) (SMP0668255)

Organism: Rattus norvegicus
Category: Metabolite Pathway / Metabolic
Propagated by homology from SMP0227257

## Summary
Cardiolipin (CL) is an important component of the inner mitochondrial membrane where it constitutes about 20% of the total lipid composition. It is essential for the optimal function of numerous enzymes that are involved in mitochondrial energy metabolism (Wikipedia). Cardiolipin biosynthesis occurs mainly in the mitochondria, but there also exists an alternative synthesis route for CDP-diacylglycerol that takes place in the endoplasmic reticulum. This second route may supplement this pathway. All membrane-localized enzymes are coloured dark green in the image. First, dihydroxyacetone phosphate (or glycerone phosphate) from glycolysis is used by the cytosolic enzyme glycerol-3-phosphate dehydrogenase [NAD(+)] to synthesize sn-glycerol 3-phosphate. Second, the mitochondrial outer membrane enzyme glycerol-3-phosphate acyltransferase esterifies an acyl-group to the sn-1 position of sn-glycerol 3-phosphate to form 1-acyl-sn-glycerol 3-phosphate (lysophosphatidic acid or LPA). Third, the enzyme 1-acyl-sn-glycerol-3-phosphate acyltransferase converts LPA into phosphatidic acid (PA or 1,2-diacyl-sn-glycerol 3-phosphate) by esterifying an acyl-group to the sn-2 position of the glycerol backbone. PA is then transferred to the inner mitochondrial membrane to continue cardiolipin synthesis. Fourth, magnesium-dependent phosphatidate cytidylyltransferase catalyzes the conversion of PA into CDP-diacylglycerol. Fifth, CDP-diacylglycerol--glycerol-3-phosphate 3-phosphatidyltransferase synthesizes phosphatidylglycerophosphate (PGP). Sixth, phosphatidylglycerophosphatase and protein-tyrosine phosphatase dephosphorylates PGP to form phosphatidylglycerol (PG). Last, cardiolipin synthase catalyzes the synthesis of cardiolipin by transferring a phosphatidyl group from a second CDP-diacylglycerol to PG. It requires a divalent metal cation cofactor.

## References
PMID 15057822, PMID 22673903, PMID 15489334, PMID 15632090